One subsystem of AGORA 1.03 Lactobacillus paracasei subsp. paracasei 8700:2, a genome-scale metabolic model of Lactobacillus paracasei subsp. paracasei 8700:2: 8 reactions and 9 genes.

reaction | equation | compartment | EC | gene rule | PMID
Acetyl-L,L-diaminopimelate aminotransferase | 2-Oxoglutarate + N6-Acetyl-LL-2,6-diaminoheptanedioate <-> N Acetyl L 2 amino 6 oxopimelate + L-glutamate(1-) | cytosol | - | 537973.8.peg.2164 or 537973.8.peg.2829 | -
6-Amino-2-oxohexanoate cyclation | 6-amino-2-oxohexanoic acid <-> 1-piperideine-2-carboxylate + H2O | cytosol | - | - | -
N-acetyl-L,L-diaminopimelate deacetylase irreversible | H2O + N6-Acetyl-LL-2,6-diaminoheptanedioate -> LL-2,6-Diaminoheptanedioate + acetate | cytosol | - | 537973.8.peg.1233 | -
diaminopimelate epimerase | LL-2,6-Diaminoheptanedioate <-> meso-2,6-Diaminoheptanedioate | cytosol | 5.1.1.7 | 537973.8.peg.1237 | -
diaminopimelate decarboxylase | meso-2,6-Diaminoheptanedioate + H+ -> CO2 + L-lysinium(1+) | cytosol | 4.1.1.20 | 537973.8.peg.1235 | -
dihydrodipicolinate synthase | L-Aspartate 4-semialdehyde + pyruvate -> 2,3-Dihydrodipicolinate + 2 H2O + H+ | cytosol | - | 537973.8.peg.1232 or 537973.8.peg.1544 or 537973.8.peg.1709 | -
dihydrodipicolinate reductase (NADPH) | 2,3-Dihydrodipicolinate + H+ + NADPH -> NADP+ + 2,3,4,5-Tetrahydrodipicolinate | cytosol | 1.3.1.26 | 537973.8.peg.1231 | -
L-2-Amino-6-oxopimelate conversion to 2,3,4,5-Tetrahydrodipicolinate (spontaneous) | L-2-Amino-6-oxopimelate -> H2O + H+ + 2,3,4,5-Tetrahydrodipicolinate | cytosol | - | - | -

Genes: 537973.8.peg.2164, 537973.8.peg.2829, 537973.8.peg.1233, 537973.8.peg.1235, 537973.8.peg.1237, 537973.8.peg.1231, 537973.8.peg.1232, 537973.8.peg.1544, 537973.8.peg.1709

Subsystem: Lysine metabolism